Histidine metabolism in Acinetobacter baumannii Ab44444
Subsystem of AGORA2 Acinetobacter baumannii Ab44444, a genome-scale metabolic model of Acinetobacter baumannii Ab44444, version 2.01. It holds 17 reactions and 20 genes.

reaction | equation | compartment | EC | gene rule | PMID
ATP phosphoribosyltransferase | ATP + 5-Phospho-alpha-D-ribose 1-diphosphate => Diphosphate + 1-(5-Phosphoribosyl)-ATP | cytosol | 2.4.2.17 | 1168591.3.2849_2.peg | -
phosphoribosyl-ATP pyrophosphatase | H2O + 1-(5-Phosphoribosyl)-ATP => H+ + Diphosphate + 1-(5-Phosphoribosyl)-AMP | cytosol | 3.6.1.31 | 1168591.3.3205_5_4.peg | -
phosphoribosyl-AMP cyclohydrolase | H2O + 1-(5-Phosphoribosyl)-AMP => 1-(5-Phosphoribosyl)-5-[(5-phosphoribosylamino)methylideneamino]imidazole-4-carboxamide | cytosol | 3.5.4.19 | 1168591.3.3205_5_4.peg | -
1-(5-phosphoribosyl)-5-[(5-phosphoribosylamino)methylideneamino)imidazole-4-carboxamide isomerase | 1-(5-Phosphoribosyl)-5-[(5-phosphoribosylamino)methylideneamino]imidazole-4-carboxamide <=> 5-[(5-phospho-1-deoxyribulos-1-ylamino)methylideneamino]-1-(5-phosphoribosyl)imidazole-4-carboxamide | cytosol | 5.3.1.16 | 1168591.3.238_6.peg | -
Imidazole-glycerol-3-phosphate synthase | L-glutamine + 5-[(5-phospho-1-deoxyribulos-1-ylamino)methylideneamino]-1-(5-phosphoribosyl)imidazole-4-carboxamide => 5-Amino-1-(5-Phospho-D-ribosyl)imidazole-4-carboxamide + D-erythro-1-(Imidazol-4-yl)glycerol 3-phosphate + L-glutamate + H+ | cytosol | 2.4.2.- | 1168591.3.241_7.peg | -
imidazoleglycerol-phosphate dehydratase | D-erythro-1-(Imidazol-4-yl)glycerol 3-phosphate => H2O + 3-(Imidazol-4-yl)-2-oxopropyl phosphate | cytosol | 4.2.1.19 | 1168591.3.242_8.peg | -
Histidinol-phosphate aminotransferase (EC 2.6.1.9) | 2-Oxoglutarate + L-Histidinol phosphate <=> L-glutamate + 3-(Imidazol-4-yl)-2-oxopropyl phosphate | cytosol | 2.6.1.9 | 1168591.3.1103_9.peg | -
histidinol-phosphatase | H2O + L-Histidinol phosphate => L-Histidinol + phosphate | cytosol | 3.1.3.15 | - | -
histidinol dehydrogenase | H2O + L-Histidinol + 2 NAD+ => 3 H+ + L-histidine + 2 NADH | cytosol | 1.1.1.23 | 1168591.3.1102_15.peg | -
Histidase | L-histidine => Ammonium + Urocanate | cytosol | 4.3.1.3 | W9M_RS04400 | -
Urocanase | H2O + Urocanate => 4-Imidazolone-5-propanoate | cytosol | 4.2.1.49 | W9M_RS04395 | -
Imidazolonepropionase | 4-Imidazolone-5-propanoate + H2O => N-Formimidoyl-L-glutamate + H+ | cytosol | 3.5.2.7 | W9M_RS04410 | -
formimidoylglutamase | N-Formimidoyl-L-glutamate + H2O + H+ => Formamide + L-glutamate | cytosol | 3.5.3.8 | W9M_RS04415 | -
L-histidinol:NAD+ oxidoreductase | L-Histidinol + NAD+ <=> H+ + L-Histidinal + NADH | cytosol | - | W9M_RS09570 | -
L-histidinal:NAD+ oxidoreductase | H2O + L-Histidinal + NAD+ => 2 H+ + L-histidine + NADH | cytosol | - | W9M_RS09570 | -
Imidazole Acetaldeyde Dehydrogenase | H2O + imidazole-4-acetaldehyde + NAD+ => 2 H+ + imidazol-4-ylacetate + NADH | cytosol | 1.2.1.3 | W9M_RS14535 or W9M_RS09015 or W9M_RS17225 or W9M_RS19490 or W9M_RS11070 or W9M_RS13120 or W9M_RS08770 | -
iad[c] amidohydrolase | H2O + Indole-3-acetamide => indole-3-acetate + Ammonium | cytosol | 3.5.1.4 | W9M_RS09450 | -

Genes: 1168591.3.2849_2.peg, W9M_RS04415, W9M_RS04400, 1168591.3.1102_15.peg, W9M_RS09570, 1168591.3.1103_9.peg, 1168591.3.241_7.peg, 1168591.3.242_8.peg, W9M_RS14535, W9M_RS09015, W9M_RS17225, W9M_RS19490, W9M_RS11070, W9M_RS13120, W9M_RS08770, W9M_RS09450, W9M_RS04410, 1168591.3.3205_5_4.peg, 1168591.3.238_6.peg, W9M_RS04395